One subsystem of Alcanivorax-pacificus (paromita98/RECONSTRUCTION-OF-GENOME-SCALE-METABOLIC-MODEL), a genome-scale metabolic model of Isoalcanivorax pacificus: 3 reactions and 1 gene.

1. NADPH:oxidized-thioredoxin oxidoreductase, EC 1.8.1.9, 1.6.4.5
   H+ + NADPH + trdox => NADP + trdrd  (cytosol)
   Genes: NZ_CP004387_1_1997943_1997002

2. L-cysteine,glutathione:NADP+ oxidoreductase (disulfide-forming), EC 1.8.1.9, 1.6.4.5
   NADPH + S-Glutathionyl-L-cysteine => GSH + NADP + L-Cysteine  (cytosol)
   Genes: NZ_CP004387_1_1997943_1997002

3. methaneselenol:NADP+ oxidoreductase, EC 1.8.1.9, 1.6.4.5
   2 H+ + 2 NADPH + Methylselenic acid => 2 H2O + 2 NADP + Methaneselenol  (cytosol)
   Genes: NZ_CP004387_1_1997943_1997002

Subsystem: thioredoxin pathway